AGORA2 Staphylococcus aureus subsp aureus VRS5: Cholesterol metabolism
Organism: Staphylococcus aureus subsp aureus VRS5
6 reactions and 5 genes.

1. Dimethylallyltranstransferase, EC 2.5.1.1
   Dimethylallyl diphosphate + Isopentenyl diphosphate -> Geranyl diphosphate + Diphosphate  (cytosol)
   Genes: MQI_RS12510 and unknown genes
   Rhea 22411; KEGG R01658; MetaNetX MNXR97512

2. Geranyltranstransferase, EC 2.5.1.10
   Geranyl diphosphate + Isopentenyl diphosphate -> Farnesyl diphosphate + Diphosphate  (cytosol)
   Genes: unknown gene and MQI_RS12510 and unknown genes
   Rhea 19364; KEGG R02003; MetaNetX MNXR99634

3. farnesyl-diphosphate:farnesyl-diphosphate farnesyltransferase (4,4-diapophytoene forming)
   2 Farnesyl diphosphate -> Dehydrosqualene + 2 Diphosphate  (cytosol)
   Genes: MQI_RS17685
   MetaNetX MNXR67183

4. Farnesyltranstransferase, EC 2.5.1.29
   Farnesyl diphosphate + Isopentenyl diphosphate -> 2-trans,6-trans,10-trans-geranylgeranyl diphosphate(3-) + Diphosphate  (cytosol)
   Genes: MQI_RS12235 or MQI_RS12245
   MetaNetX MNXR55435

5. Farnesyltranstransferase (Trans, Trans, Cis-Geranylgeranyl Diphosphate-Generating), EC 2.5.1.-
   Farnesyl diphosphate + Isopentenyl diphosphate -> Diphosphate + trans,trans,cis-Geranylgeranyl diphosphate  (cytosol)
   Genes: MQI_RS11200
   MetaNetX MNXR99666

6. (R)-Mevalonate:NADP+ Oxidoreductase (Coa Acylating), EC 1.1.1.34
   CoA + (R)-mevalonate + 2 NADP+ <-> 2 H+ + Hydroxymethylglutaryl-CoA + 2 NADPH  (cytosol)
   MetaNetX MNXR2981

Genes: MQI_RS12510, MQI_RS17685, MQI_RS12235, MQI_RS12245, MQI_RS11200